Cardiolipin Biosynthesis CL(13:0/a-15:0/20:0/24:0) (SMP0623828)

Organism: Rattus norvegicus
Category: Metabolite Pathway / Metabolic
Propagated by homology from SMP0196536

Description:
Cardiolipin (CL) is an important component of the inner mitochondrial membrane where it constitutes about 20% of the total lipid composition. It is essential for the optimal function of numerous enzymes that are involved in mitochondrial energy metabolism (Wikipedia). Cardiolipin biosynthesis occurs mainly in the mitochondria, but there also exists an alternative synthesis route for CDP-diacylglycerol that takes place in the endoplasmic reticulum. This second route may supplement this pathway. All membrane-localized enzymes are coloured dark green in the image. First, dihydroxyacetone phosphate (or glycerone phosphate) from glycolysis is used by the cytosolic enzyme glycerol-3-phosphate dehydrogenase [NAD(+)] to synthesize sn-glycerol 3-phosphate. Second, the mitochondrial outer membrane enzyme glycerol-3-phosphate acyltransferase esterifies an acyl-group to the sn-1 position of sn-glycerol 3-phosphate to form 1-acyl-sn-glycerol 3-phosphate (lysophosphatidic acid or LPA). Third, the enzyme 1-acyl-sn-glycerol-3-phosphate acyltransferase converts LPA into phosphatidic acid (PA or 1,2-diacyl-sn-glycerol 3-phosphate) by esterifying an acyl-group to the sn-2 position of the glycerol backbone. PA is then transferred to the inner mitochondrial membrane to continue cardiolipin synthesis. Fourth, magnesium-dependent phosphatidate cytidylyltransferase catalyzes the conversion of PA into CDP-diacylglycerol. Fifth, CDP-diacylglycerol--glycerol-3-phosphate 3-phosphatidyltransferase synthesizes phosphatidylglycerophosphate (PGP). Sixth, phosphatidylglycerophosphatase and protein-tyrosine phosphatase dephosphorylates PGP to form phosphatidylglycerol (PG). Last, cardiolipin synthase catalyzes the synthesis of cardiolipin by transferring a phosphatidyl group from a second CDP-diacylglycerol to PG. It requires a divalent metal cation cofactor.

References:
PMID 15057822, PMID 22673903, PMID 15489334, PMID 15632090